AGORA2 Bifidobacterium animalis lactis Bi 07: Alanine and aspartate metabolism
Organism: Bifidobacterium animalis lactis Bi 07
6 reactions and 12 genes.

1. Alanine Racemase, EC 5.1.1.1
   L-alanine <-> D-alanine  (cytosol)
   Genes: 742729.3.588.peg

2. D-alanine--D-alanine ligase (EC 6.3.2.4)
   2 D-alanine + ATP -> ADP + D-Alanyl-D-alanine + proton + hydrogenphosphate  (cytosol)
   Genes: 742729.5.peg.256

3. Argininosuccinate Synthase, EC 6.3.4.5
   L-aspartate + ATP + L-citrulline -> AMP + N(omega)-(L-Arginino)succinate + proton + Diphosphate  (cytosol)
   Genes: 742729.3.728_23.peg

4. Argininosuccinate Lyase, EC 4.3.2.1
   N(omega)-(L-Arginino)succinate <-> L-arginine + Fumarate  (cytosol)
   Genes: 742729.3.647_25.peg or 742729.3.729_26.peg

5. L-aspartase, EC 4.3.1.1
   L-aspartate -> Fumarate + Ammonium  (cytosol)
   Genes: 742729.5.peg.1040 or (742729.5.peg.217 and 742729.5.peg.218)

6. Aspartate Transaminase, EC 2.6.1.1
   2-Oxoglutarate + L-aspartate <-> L-glutamate + Oxaloacetate  (cytosol)
   Genes: 742729.3.1262.peg or 742729.3.1309.peg or 742729.3.257.peg or 742729.3.310.peg